modelKMX_Amylase (edkerk/pcSecYeastSpecies): Transport (part 1 of 102)
Organism: an organism or community that the file does not name
21476 reactions and 269 genes.
The model file names no subsystems; reactions are grouped by the subsystem or pathway that their identifiers have in BiGG, VMH, KEGG or MetaCyc, so a group may be only a fragment of its pathway.

- alpha-D-glucose 6-phosphate [mitochondrion] + UDP-D-glucose [mitochondrion] => H+ [cytoplasm] + alpha,alpha-trehalose 6-phosphate [mitochondrion] + UDP [mitochondrion]. UDPglucose:D-glucose-6-phosphate 1-alpha-D-glucosyltransferase, encoded by KLMA_80317.
- alpha-D-glucose 6-phosphate [mitochondrion] + UDP-D-glucose [mitochondrion] => H+ [cytoplasm] + alpha,alpha-trehalose 6-phosphate [mitochondrion] + UDP [mitochondrion]. UDPglucose:D-glucose-6-phosphate 1-alpha-D-glucosyltransferase, encoded by KLMA_20023.
- alpha-D-glucose 6-phosphate [mitochondrion] + UDP-D-glucose [mitochondrion] => H+ [cytoplasm] + alpha,alpha-trehalose 6-phosphate [mitochondrion] + UDP [mitochondrion]. UDPglucose:D-glucose-6-phosphate 1-alpha-D-glucosyltransferase, encoded by KLMA_20074.
- 3 H+ [cytoplasm] + ADP [mitochondrion] + phosphate [mitochondrion] => 3 H+ [mitochondrion] + H2O [mitochondrion] + ATP [mitochondrion]. ADP[m]+3 H+[c]+phosphate[m]=>ATP[m]+3 H+[m]+H2O[m], encoded by KLMA_90010.
- 3 H+ [cytoplasm] + ADP [mitochondrion] + phosphate [mitochondrion] => 3 H+ [mitochondrion] + H2O [mitochondrion] + ATP [mitochondrion]. ADP[m]+3 H+[c]+phosphate[m]=>ATP[m]+3 H+[m]+H2O[m], encoded by KLMA_40417.
- 3 H+ [cytoplasm] + ADP [mitochondrion] + phosphate [mitochondrion] => 3 H+ [mitochondrion] + H2O [mitochondrion] + ATP [mitochondrion]. ADP[m]+3 H+[c]+phosphate[m]=>ATP[m]+3 H+[m]+H2O[m], encoded by KLMA_50597.
- 3 H+ [cytoplasm] + ADP [mitochondrion] + phosphate [mitochondrion] => 3 H+ [mitochondrion] + H2O [mitochondrion] + ATP [mitochondrion]. ADP[m]+3 H+[c]+phosphate[m]=>ATP[m]+3 H+[m]+H2O[m], encoded by KLMA_90009.
- 3 H+ [cytoplasm] + ADP [mitochondrion] + phosphate [mitochondrion] => 3 H+ [mitochondrion] + H2O [mitochondrion] + ATP [mitochondrion]. ADP[m]+3 H+[c]+phosphate[m]=>ATP[m]+3 H+[m]+H2O[m], encoded by KLMA_90012.
- 3 H+ [cytoplasm] + ADP [mitochondrion] + phosphate [mitochondrion] => 3 H+ [mitochondrion] + H2O [mitochondrion] + ATP [mitochondrion]. ADP[m]+3 H+[c]+phosphate[m]=>ATP[m]+3 H+[m]+H2O[m], encoded by KLMA_10024.
- 3 H+ [cytoplasm] + ADP [mitochondrion] + phosphate [mitochondrion] => 3 H+ [mitochondrion] + H2O [mitochondrion] + ATP [mitochondrion]. ADP[m]+3 H+[c]+phosphate[m]=>ATP[m]+3 H+[m]+H2O[m], encoded by KLMA_60192.
- 3 H+ [cytoplasm] + ADP [mitochondrion] + phosphate [mitochondrion] => 3 H+ [mitochondrion] + H2O [mitochondrion] + ATP [mitochondrion]. ADP[m]+3 H+[c]+phosphate[m]=>ATP[m]+3 H+[m]+H2O[m], encoded by KLMA_70216.
- 3 H+ [cytoplasm] + ADP [mitochondrion] + phosphate [mitochondrion] => 3 H+ [mitochondrion] + H2O [mitochondrion] + ATP [mitochondrion]. ADP[m]+3 H+[c]+phosphate[m]=>ATP[m]+3 H+[m]+H2O[m], encoded by KLMA_20085.
- 3 H+ [cytoplasm] + ADP [mitochondrion] + phosphate [mitochondrion] => 3 H+ [mitochondrion] + H2O [mitochondrion] + ATP [mitochondrion]. ADP[m]+3 H+[c]+phosphate[m]=>ATP[m]+3 H+[m]+H2O[m], encoded by KLMA_10717.
- H+ [cytoplasm] + NADH [cytoplasm] + ubiquinone-6 [mitochondrion] => NAD [cytoplasm] + ubiquinol-6 [mitochondrion]. NADH:ubiquinone oxidoreductase, encoded by KLMA_10695.
- H+ [cytoplasm] + NADH [cytoplasm] + ubiquinone-6 [mitochondrion] => NAD [cytoplasm] + ubiquinol-6 [mitochondrion]. NADH:ubiquinone oxidoreductase, encoded by KLMA_10279.
- 2-(alpha-hydroxyethyl)thiamine diphosphate [mitochondrion] + H2O [mitochondrion] + ATP [mitochondrion] => 2-(alpha-hydroxyethyl)thiamine diphosphate [cytoplasm] + H+ [mitochondrion] + ADP [mitochondrion] + phosphate [mitochondrion]. active diffusion: 2-(alpha-hydroxyethyl)thiamine diphosphate [m]=>[c], encoded by KLMA_10089.
- 2-(alpha-hydroxyethyl)thiamine diphosphate [mitochondrion] + H2O [mitochondrion] + ATP [mitochondrion] => 2-(alpha-hydroxyethyl)thiamine diphosphate [cytoplasm] + H+ [mitochondrion] + ADP [mitochondrion] + phosphate [mitochondrion]. active diffusion: 2-(alpha-hydroxyethyl)thiamine diphosphate [m]=>[c], encoded by KLMA_80021.
- 2-(alpha-hydroxyethyl)thiamine diphosphate [mitochondrion] + H2O [mitochondrion] + ATP [mitochondrion] => 2-(alpha-hydroxyethyl)thiamine diphosphate [cytoplasm] + H+ [mitochondrion] + ADP [mitochondrion] + phosphate [mitochondrion]. active diffusion: 2-(alpha-hydroxyethyl)thiamine diphosphate [m]=>[c], encoded by KLMA_30034.
- ATP [cytoplasm] + H2O [cytoplasm] + fecosterol [cytoplasm] => H+ [cytoplasm] + ADP [cytoplasm] + phosphate [cytoplasm] + fecosterol [extracellular]. active diffusion: fecosterol [c]=>[e], encoded by KLMA_20644.
- ATP [cytoplasm] + H2O [cytoplasm] + fecosterol [cytoplasm] => H+ [cytoplasm] + ADP [cytoplasm] + phosphate [cytoplasm] + fecosterol [extracellular]. active diffusion: fecosterol [c]=>[e], encoded by KLMA_50118.
- ATP [cytoplasm] + H2O [cytoplasm] + fecosterol [cytoplasm] => H+ [cytoplasm] + ADP [cytoplasm] + phosphate [cytoplasm] + fecosterol [extracellular]. active diffusion: fecosterol [c]=>[e], encoded by KLMA_70191.
- ATP [cytoplasm] + H2O [cytoplasm] + fecosterol [cytoplasm] => H+ [cytoplasm] + ADP [cytoplasm] + phosphate [cytoplasm] + fecosterol [extracellular]. active diffusion: fecosterol [c]=>[e], encoded by KLMA_10710.
- ATP [cytoplasm] + H2O [cytoplasm] + fecosterol [cytoplasm] => H+ [cytoplasm] + ADP [cytoplasm] + phosphate [cytoplasm] + fecosterol [extracellular]. active diffusion: fecosterol [c]=>[e], encoded by KLMA_50290.
- H2O [mitochondrion] + ATP [mitochondrion] + glutathione [mitochondrion] => H+ [mitochondrion] + ADP [mitochondrion] + phosphate [mitochondrion] + glutathione [cytoplasm]. active diffusion: glutathione [m]=>[c], encoded by KLMA_10506.
- glutathione [cytoplasm] <=> glutathione [endoplasmic reticulum]. transport GSH from c to er, no gene assigned.
- 2 glutathione [endoplasmic reticulum] + KLMA_10787_DSB_OG_M1_M9_misf [endoplasmic reticulum] => 2 H+[endoplasmic reticulum] + glutathione disulfide [endoplasmic reticulum] + KLMA_10787_DSB_OG_M1_M9_misf_G1 [endoplasmic reticulum]. KLMA 10787 DSB OG M1 M9 ERAD2A sec Pdi1p complex, no gene assigned.
- 4 H2O[endoplasmic reticulum] + KLMA_10787_DSB_OG_M1_M9_misf_G1 [endoplasmic reticulum] => 4 D-mannose [endoplasmic reticulum] + KLMA_10787_DSB_OG_M1_M9_misf_G2 [endoplasmic reticulum]. KLMA_10787_DSB_OG_M1_M9_ER demanosylation_s_ERAD3A_sec_Mns1p_complex, no gene assigned.
- 4 H2O[endoplasmic reticulum] + KLMA_10787_DSB_OG_M1_M9_misf_G2 [endoplasmic reticulum] => 4 D-mannose [endoplasmic reticulum] + KLMA_10787_DSB_OG_M1_M9_misf_G3 [endoplasmic reticulum]. KLMA_10787_DSB_OG_M1_M9_ERNG_FL_NG_Htm1p_Pdi1P complex ER demanosylation, no gene assigned.
- D-mannose [cytoplasm] <=> D-mannose [endoplasmic reticulum]. D_mannose transport, no gene assigned.
- H+ [cytoplasm] <=> H+[endoplasmic reticulum]. diffusion: H+ [c]<=>[r], no gene assigned.
- H+[endoplasmic reticulum] + palmitoyl-CoA [endoplasmic reticulum] + malonyl-CoA [endoplasmic reticulum] => coenzyme A[endoplasmic reticulum] + 3-oxooctadecanoyl-CoA [endoplasmic reticulum] + carbon dioxide [endoplasmic reticulum]. elongase II (3-oxooctadecanoyl-CoA), no gene assigned.
- coenzyme A[endoplasmic reticulum] + ATP [endoplasmic reticulum] + cerotic acid [endoplasmic reticulum] <=> hexacosanoyl-CoA [endoplasmic reticulum] + AMP [endoplasmic reticulum] + diphosphate [endoplasmic reticulum]. fatty-acid--CoA ligase (cerotic acid)[er], no gene assigned.
- hexacosanoyl-CoA [endoplasmic reticulum] + KLMA_10005_GPI_G3 [endoplasmic reticulum] => H+[endoplasmic reticulum] + coenzyme A[endoplasmic reticulum] + KLMA_10005_GPI_G4 [endoplasmic reticulum]. KLMA_10005_GPI_C26 saturated acyl chain is transferred to the sn-2 position_Gup1p, no gene assigned.
- ceramide-3(C26) [endoplasmic reticulum] + KLMA_10005_GPI_G4 [endoplasmic reticulum] => 1,2-diacyl-sn-glycerol[endoplasmic reticulum] + KLMA_10005_GPI_G5 [endoplasmic reticulum]. KLMA_10005_GPI_the lipid moiety is further changed to ceramide consisting of PHS with a hydroxy-C26 fatty acid_Cwh43p_Gpi7p_Mcd4p_complex, no gene assigned.
- H2O[endoplasmic reticulum] + KLMA_10005_GPI_G5 [endoplasmic reticulum] => O-phosphoethanolamine [endoplasmic reticulum] + KLMA_10005_GPI_G6 [endoplasmic reticulum]. KLMA_10005_GPI_removes a PEtN on the second mannose_Ted1p, no gene assigned.
- 2 Glucose(3)Mannose(9)GlucoseNAc(2)-PP-dolichol [endoplasmic reticulum] + KLMA_10005_GPI_G6 [endoplasmic reticulum] => 2 dolichyl phosphate[endoplasmic reticulum] + KLMA_10005_GPI_G6_G3M9 [endoplasmic reticulum]. KLMA_10005_GPI_G6_ERNG_NG_OSTC_complex ER N-glycosylation, no gene assigned.
- 2 H2O[endoplasmic reticulum] + KLMA_10005_GPI_G6_G3M9 [endoplasmic reticulum] => 2 D-glucose[endoplasmic reticulum] + KLMA_10005_GPI_G6_G2M9 [endoplasmic reticulum]. KLMA_10005_GPI_G6_ERNG_FLI_NG_Cwh41p_complex ER Glycan trimming I, no gene assigned.
- 2 H2O[endoplasmic reticulum] + KLMA_10005_GPI_G6_G2M9 [endoplasmic reticulum] => 2 D-glucose[endoplasmic reticulum] + KLMA_10005_GPI_G6_G1M9 [endoplasmic reticulum]. KLMA_10005_GPI_G6_ERNG_FLII_NG_Rot2p_complex ER Glycan trimming II, no gene assigned.
- 2 H2O[endoplasmic reticulum] + KLMA_10005_GPI_G6_G1M9 [endoplasmic reticulum] => 2 D-glucose[endoplasmic reticulum] + KLMA_10005_GPI_G6_M9 [endoplasmic reticulum]. KLMA_10005_GPI_G6_ERNG_FLIII_NG_Rot2p_complex ER Glycan trimming III, no gene assigned.
- 2 H2O[endoplasmic reticulum] + KLMA_10005_GPI_G6_M9 [endoplasmic reticulum] => 2 D-mannose [endoplasmic reticulum] + KLMA_10005_GPI_G6_M8 [endoplasmic reticulum]. KLMA_10005_GPI_G6_ERNG_FLIV_NG_Mns1p_complex ER demanosylation I, no gene assigned.
- H2O[endoplasmic reticulum] + GTP [endoplasmic reticulum] + KLMA_10005_GPI_G6_M8 [endoplasmic reticulum] => H+[endoplasmic reticulum] + GDP [endoplasmic reticulum] + phosphate [endoplasmic reticulum] + KLMA_10005_GPI_G6_M8_GPI_G1_COP [endoplasmic reticulum]. KLMA_10005_GPI_G6_M8_COPII_GPI_ERGL1C_sec_Sec12p_Sar1p_Sec23p_Sec24p_Emp24p_Erp1p_Erp2p_Erv25p_Bos1p_Bet1p_complex Pre budding complex forming for GPI-anchored proteins, no gene assigned.
- KLMA_10005_GPI_G6_M8_GPI_G1_COP [endoplasmic reticulum] => KLMA 10005 GPI G6 M8 GPI G2 COP [cytoplasm]. KLMA_10005_GPI_G6_M8_COPII_GPI_ERGLB_Sec13p_Sec31p_Sec16p_Sed4p_Sec5p_Sec17p COPII formation, no gene assigned.
- H2O [cytoplasm] + GTP [cytoplasm] + KLMA 10005 GPI G6 M8 GPI G2 COP [cytoplasm] => H+ [cytoplasm] + phosphate [cytoplasm] + GDP [cytoplasm] + KLMA 10005 GPI G6 M8[Golgi] [Golgi]. KLMA_10005_GPI_G6_M8_COPII_GPI_ERGLB_Ypt1p_Uso1p_bug1p_Bet3p_Bet5p_Trs20p_Trs23p_Trs31p_Trs33p COPII fusion, no gene assigned.
- H+[endoplasmic reticulum] + malonyl-CoA [endoplasmic reticulum] + stearoyl-CoA [endoplasmic reticulum] => coenzyme A[endoplasmic reticulum] + carbon dioxide [endoplasmic reticulum] + 3-oxoicosanoyl-CoA [endoplasmic reticulum]. elongase II or III (3-oxoicosanoyl-CoA), no gene assigned.
- coenzyme A [cytoplasm] <=> coenzyme A[endoplasmic reticulum]. transport coenzyme A[c]to[er], no gene assigned.
- H+[endoplasmic reticulum] + NADPH[endoplasmic reticulum] + 3-oxoicosanoyl-CoA [endoplasmic reticulum] => NADP(+)[endoplasmic reticulum] + 3-hydroxyicosanoyl-CoA [endoplasmic reticulum]. B-ketoacyl-CoA reductase (3-hydroxyicosanoyl-CoA), no gene assigned.
- NADP(+) [cytoplasm] <=> NADP(+)[endoplasmic reticulum]. diffusion: NADP(+) [c]<=>[r], no gene assigned.
- 3-hydroxyicosanoyl-CoA [endoplasmic reticulum] <=> H2O[endoplasmic reticulum] + trans-icos-2-enoyl-CoA [endoplasmic reticulum]. B-hydroxyacyl-CoA dehydratase (trans-icos-2-enoyl-CoA), no gene assigned.
- 3-hydroxyoctadecanoyl-CoA [endoplasmic reticulum] <=> H2O[endoplasmic reticulum] + trans-octadec-2-enoyl-CoA [endoplasmic reticulum]. B-hydroxyacyl-CoA dehydratase (trans-octadec-2-enoyl-CoA), no gene assigned.
- 3-hydroxydocosanoyl-CoA [endoplasmic reticulum] <=> H2O[endoplasmic reticulum] + trans-docos-2-enoyl-CoA [endoplasmic reticulum]. B-hydroxyacyl-CoA dehydratase (trans-docos-2-enoyl-CoA), no gene assigned.
- 3-hydroxytetracosanoyl-CoA [endoplasmic reticulum] <=> H2O[endoplasmic reticulum] + trans-tetracos-2-enoyl-CoA [endoplasmic reticulum]. B-hydroxyacyl-CoA dehydratase (trans-tetracos-2-enoyl-CoA), no gene assigned.
- (S)-3-hydroxyhexacosanoyl-CoA [endoplasmic reticulum] <=> H2O[endoplasmic reticulum] + trans-hexacos-2-enoyl-CoA [endoplasmic reticulum]. B-hydroxyacyl-CoA dehydratase (trans-hexacos-2-enoyl-CoA), no gene assigned.
- H2O[endoplasmic reticulum] + KLMA_10005_GPI_G2 [endoplasmic reticulum] => oleate [endoplasmic reticulum] + KLMA_10005_GPI_G3 [endoplasmic reticulum]. KLMA_10005_GPI_removal of the unsaturated acyl chain at the sn-2 position of diacylglycerol to form lyso-GPI_Per1p, no gene assigned.
- oleate [endoplasmic reticulum] <=> oleate [endoplasmic reticulum membrane]. oleate transporting out er, no gene assigned.
- oleate [cytoplasm] <=> oleate [endoplasmic reticulum]. transport oleate[c]to[er], no gene assigned.
- 14 H2O[endoplasmic reticulum] + 14 ATP [endoplasmic reticulum] + KLMA_10005_GPI_G6_M9 [endoplasmic reticulum] => 14 H+[endoplasmic reticulum] + 14 phosphate [endoplasmic reticulum] + 14 ADP [endoplasmic reticulum] + KLMA_10005_GPI_G6_M9_misf [endoplasmic reticulum]. KLMA 10005 GPI G6 M9 ERAD misfold sec Kar2p complex, no gene assigned.
- H+[endoplasmic reticulum] + malonyl-CoA [endoplasmic reticulum] + icosanoyl-CoA [endoplasmic reticulum] => coenzyme A[endoplasmic reticulum] + carbon dioxide [endoplasmic reticulum] + 3-oxodocosanoyl-CoA [endoplasmic reticulum]. elongase II or III (3-oxodocosanoyl-CoA), no gene assigned.
- H+[endoplasmic reticulum] + NADPH[endoplasmic reticulum] + 3-oxodocosanoyl-CoA [endoplasmic reticulum] => NADP(+)[endoplasmic reticulum] + 3-hydroxydocosanoyl-CoA [endoplasmic reticulum]. B-ketoacyl-CoA reductase (3-hydroxydocosanoyl-CoA), no gene assigned.
- H+[endoplasmic reticulum] + malonyl-CoA [endoplasmic reticulum] + docosanoyl-CoA [endoplasmic reticulum] => coenzyme A[endoplasmic reticulum] + carbon dioxide [endoplasmic reticulum] + 3-oxotetracosanoyl-CoA [endoplasmic reticulum]. elongase II or III (3-oxotetracosanoyl-CoA), no gene assigned.
- H+[endoplasmic reticulum] + NADPH[endoplasmic reticulum] + 3-oxotetracosanoyl-CoA [endoplasmic reticulum] => NADP(+)[endoplasmic reticulum] + 3-hydroxytetracosanoyl-CoA [endoplasmic reticulum]. B-ketoacyl-CoA reductase (3-hydroxytetracosanoyl-CoA), no gene assigned.
- H+[endoplasmic reticulum] + malonyl-CoA [endoplasmic reticulum] + tetracosanoyl-CoA [endoplasmic reticulum] => coenzyme A[endoplasmic reticulum] + carbon dioxide [endoplasmic reticulum] + 3-oxohexacosanoyl-CoA [endoplasmic reticulum]. elongase III (3-oxohexacosanoyl-CoA), no gene assigned.
- H+[endoplasmic reticulum] + NADPH[endoplasmic reticulum] + 3-oxohexacosanoyl-CoA [endoplasmic reticulum] => NADP(+)[endoplasmic reticulum] + (S)-3-hydroxyhexacosanoyl-CoA [endoplasmic reticulum]. B-ketoacyl-CoA reductase ((S)-3-hydroxyhexacosanoyl-CoA), no gene assigned.
- H+[endoplasmic reticulum] + NADPH[endoplasmic reticulum] + 3-oxooctadecanoyl-CoA [endoplasmic reticulum] => NADP(+)[endoplasmic reticulum] + 3-hydroxyoctadecanoyl-CoA [endoplasmic reticulum]. B-ketoacyl-CoA reductase (3-hydroxyoctadecanoyl-CoA), no gene assigned.
- H+[endoplasmic reticulum] + NADPH[endoplasmic reticulum] + trans-octadec-2-enoyl-CoA [endoplasmic reticulum] => NADP(+)[endoplasmic reticulum] + stearoyl-CoA [endoplasmic reticulum]. trans-2-enoyl-CoA reductase (n-C18:0CoA), no gene assigned.
- H+[endoplasmic reticulum] + NADPH[endoplasmic reticulum] + trans-icos-2-enoyl-CoA [endoplasmic reticulum] => NADP(+)[endoplasmic reticulum] + icosanoyl-CoA [endoplasmic reticulum]. trans-2-enoyl-CoA reductase (n-C20:0CoA), no gene assigned.
- H+[endoplasmic reticulum] + NADPH[endoplasmic reticulum] + trans-docos-2-enoyl-CoA [endoplasmic reticulum] => NADP(+)[endoplasmic reticulum] + docosanoyl-CoA [endoplasmic reticulum]. trans-2-enoyl-CoA reductase (n-C22:0CoA), no gene assigned.
- H+[endoplasmic reticulum] + NADPH[endoplasmic reticulum] + trans-tetracos-2-enoyl-CoA [endoplasmic reticulum] => NADP(+)[endoplasmic reticulum] + tetracosanoyl-CoA [endoplasmic reticulum]. trans-2-enoyl-CoA reductase (n-C24:0CoA), no gene assigned.
- H+[endoplasmic reticulum] + NADPH[endoplasmic reticulum] + trans-hexacos-2-enoyl-CoA [endoplasmic reticulum] => NADP(+)[endoplasmic reticulum] + hexacosanoyl-CoA [endoplasmic reticulum]. trans-2-enoyl-CoA reductase (n-C26:0CoA), no gene assigned.
- hexacosanoyl-CoA [endoplasmic reticulum] + KLMA_10032_GPI_G3 [endoplasmic reticulum] => H+[endoplasmic reticulum] + coenzyme A[endoplasmic reticulum] + KLMA_10032_GPI_G4 [endoplasmic reticulum]. KLMA_10032_GPI_C26 saturated acyl chain is transferred to the sn-2 position_Gup1p, no gene assigned.
- ceramide-3(C26) [endoplasmic reticulum] + KLMA_10032_GPI_G4 [endoplasmic reticulum] => 1,2-diacyl-sn-glycerol[endoplasmic reticulum] + KLMA_10032_GPI_G5 [endoplasmic reticulum]. KLMA_10032_GPI_the lipid moiety is further changed to ceramide consisting of PHS with a hydroxy-C26 fatty acid_Cwh43p_Gpi7p_Mcd4p_complex, no gene assigned.
- H2O[endoplasmic reticulum] + KLMA_10032_GPI_G5 [endoplasmic reticulum] => O-phosphoethanolamine [endoplasmic reticulum] + KLMA_10032_GPI_G6 [endoplasmic reticulum]. KLMA_10032_GPI_removes a PEtN on the second mannose_Ted1p, no gene assigned.
- 6 Glucose(3)Mannose(9)GlucoseNAc(2)-PP-dolichol [endoplasmic reticulum] + KLMA_10032_GPI_G6 [endoplasmic reticulum] => 6 dolichyl phosphate[endoplasmic reticulum] + KLMA_10032_GPI_G6_G3M9 [endoplasmic reticulum]. KLMA_10032_GPI_G6_ERNG_NG_OSTC_complex ER N-glycosylation, no gene assigned.
- 6 H2O[endoplasmic reticulum] + KLMA_10032_GPI_G6_G3M9 [endoplasmic reticulum] => 6 D-glucose[endoplasmic reticulum] + KLMA_10032_GPI_G6_G2M9 [endoplasmic reticulum]. KLMA_10032_GPI_G6_ERNG_FLI_NG_Cwh41p_complex ER Glycan trimming I, no gene assigned.
- 6 H2O[endoplasmic reticulum] + KLMA_10032_GPI_G6_G2M9 [endoplasmic reticulum] => 6 D-glucose[endoplasmic reticulum] + KLMA_10032_GPI_G6_G1M9 [endoplasmic reticulum]. KLMA_10032_GPI_G6_ERNG_FLII_NG_Rot2p_complex ER Glycan trimming II, no gene assigned.
- 6 H2O[endoplasmic reticulum] + KLMA_10032_GPI_G6_G1M9 [endoplasmic reticulum] => 6 D-glucose[endoplasmic reticulum] + KLMA_10032_GPI_G6_M9 [endoplasmic reticulum]. KLMA_10032_GPI_G6_ERNG_FLIII_NG_Rot2p_complex ER Glycan trimming III, no gene assigned.
- 6 H2O[endoplasmic reticulum] + KLMA_10032_GPI_G6_M9 [endoplasmic reticulum] => 6 D-mannose [endoplasmic reticulum] + KLMA_10032_GPI_G6_M8 [endoplasmic reticulum]. KLMA_10032_GPI_G6_ERNG_FLIV_NG_Mns1p_complex ER demanosylation I, no gene assigned.
- H2O[endoplasmic reticulum] + GTP [endoplasmic reticulum] + KLMA_10032_GPI_G6_M8 [endoplasmic reticulum] => H+[endoplasmic reticulum] + GDP [endoplasmic reticulum] + phosphate [endoplasmic reticulum] + KLMA_10032_GPI_G6_M8_GPI_G1_COP [endoplasmic reticulum]. KLMA_10032_GPI_G6_M8_COPII_GPI_ERGL1C_sec_Sec12p_Sar1p_Sec23p_Sec24p_Emp24p_Erp1p_Erp2p_Erv25p_Bos1p_Bet1p_complex Pre budding complex forming for GPI-anchored proteins, no gene assigned.
- KLMA_10032_GPI_G6_M8_GPI_G1_COP [endoplasmic reticulum] => KLMA 10032 GPI G6 M8 GPI G2 COP [cytoplasm]. KLMA_10032_GPI_G6_M8_COPII_GPI_ERGLB_Sec13p_Sec31p_Sec16p_Sed4p_Sec5p_Sec17p COPII formation, no gene assigned.
- H2O [cytoplasm] + GTP [cytoplasm] + KLMA 10032 GPI G6 M8 GPI G2 COP [cytoplasm] => H+ [cytoplasm] + phosphate [cytoplasm] + GDP [cytoplasm] + KLMA 10032 GPI G6 M8[Golgi] [Golgi]. KLMA_10032_GPI_G6_M8_COPII_GPI_ERGLB_Ypt1p_Uso1p_bug1p_Bet3p_Bet5p_Trs20p_Trs23p_Trs31p_Trs33p COPII fusion, no gene assigned.
- H+[endoplasmic reticulum] + NADPH[endoplasmic reticulum] + oxygen[endoplasmic reticulum] + ceramide-2(C26) [endoplasmic reticulum] => NADP(+)[endoplasmic reticulum] + H2O[endoplasmic reticulum] + ceramide-3(C26) [endoplasmic reticulum]. ceramide-3 synthase (26C), no gene assigned.
- 2 H2O[endoplasmic reticulum] + KLMA_10005_GPI_G6_M9_misf_G1 [endoplasmic reticulum] => 2 D-mannose [endoplasmic reticulum] + KLMA_10005_GPI_G6_M9_misf_G2 [endoplasmic reticulum]. KLMA_10005_GPI_G6_M9_ER demanosylation_s_ERAD3A_sec_Mns1p_complex, no gene assigned.
- 2 H2O[endoplasmic reticulum] + KLMA_10005_GPI_G6_M9_misf_G2 [endoplasmic reticulum] => 2 D-mannose [endoplasmic reticulum] + KLMA_10005_GPI_G6_M9_misf_G3 [endoplasmic reticulum]. KLMA_10005_GPI_G6_M9_ERNG_FL_NG_Htm1p_Pdi1P complex ER demanosylation, no gene assigned.
- H2O[endoplasmic reticulum] + KLMA_10005_GPI_G6_M9_misf_G3 [endoplasmic reticulum] => 6-O-2-O-alpha-D-mannosyl-(1-2)-{alpha-D-mannosyl-2-O-((2-aminoethyl)phosphoryl)-(1-2)-alpha-D-mannosyl-(1-6)-2-O-((2-aminoethyl)phosphoryl)-alpha-D-mannosyl-(1-4)-alpha-D-glucosaminyl}-O-inositol-P-ceramide C (C26) [endoplasmic reticulum] + KLMA_10005_GPI_G6_M9_misf_G4 [endoplasmic reticulum]. KLMA 10005 GPI G6 M9 GPImisfoldII, no gene assigned.
- KLMA_10005 [endoplasmic reticulum] + 6-O-2-O-alpha-D-mannosyl-(1-2)-{alpha-D-mannosyl-2-O-((2-aminoethyl)phosphoryl)-(1-2)-alpha-D-mannosyl-(1-6)-2-O-((2-aminoethyl)phosphoryl)-alpha-D-mannosyl-(1-4)-alpha-D-glucosaminyl}-O-inositol-P-ceramide C (C26) [endoplasmic reticulum] => H2O[endoplasmic reticulum] + KLMA_10005_GPI_G6 [endoplasmic reticulum]. KLMA_10005_GPI_GPI transfer using sugar and lipid dispatched from misfolded GPI protein_GPIR_complex, no gene assigned.
- 140 H2O[endoplasmic reticulum] + 140 ATP [endoplasmic reticulum] + KLMA_10005_GPI_G6_M9_misf2 [endoplasmic reticulum] => 140 H+[endoplasmic reticulum] + 140 phosphate [endoplasmic reticulum] + 140 ADP [endoplasmic reticulum] + KLMA_10005_GPI_G6_M9_misfolding_acc [endoplasmic reticulum]. KLMA 10005 GPI G6 M9 cycle accumulation sec acc kar2p complex, no gene assigned.
- 15 H2O[endoplasmic reticulum] + 15 ATP [endoplasmic reticulum] + KLMA_10008 [endoplasmic reticulum] => 15 H+[endoplasmic reticulum] + 15 phosphate [endoplasmic reticulum] + 15 ADP [endoplasmic reticulum] + KLMA_10008_misf [endoplasmic reticulum]. KLMA 10008 ERAD misfold sec Kar2p complex, no gene assigned.
- 150 H2O[endoplasmic reticulum] + 150 ATP [endoplasmic reticulum] + KLMA_10008_misf2 [endoplasmic reticulum] => 150 H+[endoplasmic reticulum] + 150 phosphate [endoplasmic reticulum] + 150 ADP [endoplasmic reticulum] + KLMA_10008_misfolding_acc [endoplasmic reticulum]. KLMA 10008 cycle accumulation sec acc kar2p complex, no gene assigned.
- H2O[endoplasmic reticulum] + GTP [endoplasmic reticulum] + KLMA_10008 [endoplasmic reticulum] => H+[endoplasmic reticulum] + GDP [endoplasmic reticulum] + phosphate [endoplasmic reticulum] + KLMA_10008_COP_coated [endoplasmic reticulum]. KLMA_10008_COPII_TransM_ERGL1B_sec_Sec12p_Sar1p_Sec23p_Sec24p_Bet1p_Bos1p_complex Pre budding complex forming for soluble proteins, no gene assigned.
- KLMA_10008_COP_coated [endoplasmic reticulum] => KLMA 10008 COP coated [cytoplasm]. KLMA_10008_COPII_common_ERGLA_Sec12p_Sar1p_Sec23p_Sec24p_Erv29p COPII formation, no gene assigned.
- H2O [cytoplasm] + GTP [cytoplasm] + KLMA 10008 COP coated [cytoplasm] => H+ [cytoplasm] + phosphate [cytoplasm] + GDP [cytoplasm] + KLMA_10008[Golgi] [Golgi]. KLMA_10008_COPII_common_ERGLA_Ypt1p_Uso1p_bug1p_Bet3p_Bet5p_Trs20p_Trs23p_Trs31p_Trs33p COPII fusion, no gene assigned.
- H2O[endoplasmic reticulum] + KLMA_10009_G3M9 [endoplasmic reticulum] => D-glucose[endoplasmic reticulum] + KLMA_10009_G2M9 [endoplasmic reticulum]. KLMA_10009_ERNG_FLI_NG_Cwh41p_complex ER Glycan trimming I, no gene assigned.
- H2O[endoplasmic reticulum] + KLMA_10009_G2M9 [endoplasmic reticulum] => D-glucose[endoplasmic reticulum] + KLMA_10009_G1M9 [endoplasmic reticulum]. KLMA_10009_ERNG_FLII_NG_Rot2p_complex ER Glycan trimming II, no gene assigned.
- H2O[endoplasmic reticulum] + KLMA_10009_G1M9 [endoplasmic reticulum] => D-glucose[endoplasmic reticulum] + KLMA_10009_M9 [endoplasmic reticulum]. KLMA_10009_ERNG_FLIII_NG_Rot2p_complex ER Glycan trimming III, no gene assigned.
- H2O[endoplasmic reticulum] + KLMA_10009_M9 [endoplasmic reticulum] => D-mannose [endoplasmic reticulum] + KLMA_10009_M8 [endoplasmic reticulum]. KLMA_10009_ERNG_FLIV_NG_Mns1p_complex ER demanosylation I, no gene assigned.
- H2O[endoplasmic reticulum] + GTP [endoplasmic reticulum] + KLMA_10009_M8 [endoplasmic reticulum] => H+[endoplasmic reticulum] + GDP [endoplasmic reticulum] + phosphate [endoplasmic reticulum] + KLMA_10009_M8_COP_coated [endoplasmic reticulum]. KLMA_10009_M8_COPII_TransM_ERGL1B_sec_Sec12p_Sar1p_Sec23p_Sec24p_Bet1p_Bos1p_complex Pre budding complex forming for soluble proteins, no gene assigned.
- KLMA_10009_M8_COP_coated [endoplasmic reticulum] => KLMA 10009 M8 COP coated [cytoplasm]. KLMA_10009_M8_COPII_common_ERGLA_Sec12p_Sar1p_Sec23p_Sec24p_Erv29p COPII formation, no gene assigned.
- H2O [cytoplasm] + GTP [cytoplasm] + KLMA 10009 M8 COP coated [cytoplasm] => H+ [cytoplasm] + phosphate [cytoplasm] + GDP [cytoplasm] + KLMA 10009 M8[Golgi] [Golgi]. KLMA_10009_M8_COPII_common_ERGLA_Ypt1p_Uso1p_bug1p_Bet3p_Bet5p_Trs20p_Trs23p_Trs31p_Trs33p COPII fusion, no gene assigned.
- 13 H2O[endoplasmic reticulum] + 13 ATP [endoplasmic reticulum] + KLMA_10009_M9 [endoplasmic reticulum] => 13 H+[endoplasmic reticulum] + 13 phosphate [endoplasmic reticulum] + 13 ADP [endoplasmic reticulum] + KLMA_10009_M9_misf [endoplasmic reticulum]. KLMA 10009 M9 ERAD misfold sec Kar2p complex, no gene assigned.
- D-glucose [cytoplasm] <=> D-glucose[endoplasmic reticulum]. D_glucose transport, no gene assigned.
- H2O[endoplasmic reticulum] + KLMA_10009_M9_misf_G1 [endoplasmic reticulum] => D-mannose [endoplasmic reticulum] + KLMA_10009_M9_misf_G2 [endoplasmic reticulum]. KLMA_10009_M9_ER demanosylation_s_ERAD3A_sec_Mns1p_complex, no gene assigned.
- H2O[endoplasmic reticulum] + KLMA_10009_M9_misf_G2 [endoplasmic reticulum] => D-mannose [endoplasmic reticulum] + KLMA_10009_M9_misf_G3 [endoplasmic reticulum]. KLMA_10009_M9_ERNG_FL_NG_Htm1p_Pdi1P complex ER demanosylation, no gene assigned.
- 130 H2O[endoplasmic reticulum] + 130 ATP [endoplasmic reticulum] + KLMA_10009_M9_misf2 [endoplasmic reticulum] => 130 H+[endoplasmic reticulum] + 130 phosphate [endoplasmic reticulum] + 130 ADP [endoplasmic reticulum] + KLMA_10009_M9_misfolding_acc [endoplasmic reticulum]. KLMA 10009 M9 cycle accumulation sec acc kar2p complex, no gene assigned.
- 15 H2O[endoplasmic reticulum] + 15 ATP [endoplasmic reticulum] + KLMA_10010 [endoplasmic reticulum] => 15 H+[endoplasmic reticulum] + 15 phosphate [endoplasmic reticulum] + 15 ADP [endoplasmic reticulum] + KLMA_10010_misf [endoplasmic reticulum]. KLMA 10010 ERAD misfold sec Kar2p complex, no gene assigned.
- 150 H2O[endoplasmic reticulum] + 150 ATP [endoplasmic reticulum] + KLMA_10010_misf2 [endoplasmic reticulum] => 150 H+[endoplasmic reticulum] + 150 phosphate [endoplasmic reticulum] + 150 ADP [endoplasmic reticulum] + KLMA_10010_misfolding_acc [endoplasmic reticulum]. KLMA 10010 cycle accumulation sec acc kar2p complex, no gene assigned.
- H2O[endoplasmic reticulum] + GTP [endoplasmic reticulum] + KLMA_10010 [endoplasmic reticulum] => H+[endoplasmic reticulum] + GDP [endoplasmic reticulum] + phosphate [endoplasmic reticulum] + KLMA_10010_COP_coated [endoplasmic reticulum]. KLMA_10010_COPII_TransM_ERGL1B_sec_Sec12p_Sar1p_Sec23p_Sec24p_Bet1p_Bos1p_complex Pre budding complex forming for soluble proteins, no gene assigned.
- KLMA_10010_COP_coated [endoplasmic reticulum] => KLMA 10010 COP coated [cytoplasm]. KLMA_10010_COPII_common_ERGLA_Sec12p_Sar1p_Sec23p_Sec24p_Erv29p COPII formation, no gene assigned.
- H2O [cytoplasm] + GTP [cytoplasm] + KLMA 10010 COP coated [cytoplasm] => H+ [cytoplasm] + phosphate [cytoplasm] + GDP [cytoplasm] + KLMA_10010[Golgi] [Golgi]. KLMA_10010_COPII_common_ERGLA_Ypt1p_Uso1p_bug1p_Bet3p_Bet5p_Trs20p_Trs23p_Trs31p_Trs33p COPII fusion, no gene assigned.
- 2 H2O[endoplasmic reticulum] + 2 ATP [endoplasmic reticulum] + KLMA_10024 [endoplasmic reticulum] => 2 H+[endoplasmic reticulum] + 2 phosphate [endoplasmic reticulum] + 2 ADP [endoplasmic reticulum] + KLMA_10024_misf [endoplasmic reticulum]. KLMA 10024 ERAD misfold sec Kar2p complex, no gene assigned.
- 20 H2O[endoplasmic reticulum] + 20 ATP [endoplasmic reticulum] + KLMA_10024_misf2 [endoplasmic reticulum] => 20 H+[endoplasmic reticulum] + 20 phosphate [endoplasmic reticulum] + 20 ADP [endoplasmic reticulum] + KLMA_10024_misfolding_acc [endoplasmic reticulum]. KLMA 10024 cycle accumulation sec acc kar2p complex, no gene assigned.
- H2O[endoplasmic reticulum] + GTP [endoplasmic reticulum] + KLMA_10024 [endoplasmic reticulum] => H+[endoplasmic reticulum] + GDP [endoplasmic reticulum] + phosphate [endoplasmic reticulum] + KLMA_10024_COP_coated [endoplasmic reticulum]. KLMA_10024_COPII_TransM_ERGL1B_sec_Sec12p_Sar1p_Sec23p_Sec24p_Bet1p_Bos1p_complex Pre budding complex forming for soluble proteins, no gene assigned.
- KLMA_10024_COP_coated [endoplasmic reticulum] => KLMA 10024 COP coated [cytoplasm]. KLMA_10024_COPII_common_ERGLA_Sec12p_Sar1p_Sec23p_Sec24p_Erv29p COPII formation, no gene assigned.
- H2O [cytoplasm] + GTP [cytoplasm] + KLMA 10024 COP coated [cytoplasm] => H+ [cytoplasm] + phosphate [cytoplasm] + GDP [cytoplasm] + KLMA_10024[Golgi] [Golgi]. KLMA_10024_COPII_common_ERGLA_Ypt1p_Uso1p_bug1p_Bet3p_Bet5p_Trs20p_Trs23p_Trs31p_Trs33p COPII fusion, no gene assigned.
- H2O[endoplasmic reticulum] + KLMA_10032_GPI_G2 [endoplasmic reticulum] => oleate [endoplasmic reticulum] + KLMA_10032_GPI_G3 [endoplasmic reticulum]. KLMA_10032_GPI_removal of the unsaturated acyl chain at the sn-2 position of diacylglycerol to form lyso-GPI_Per1p, no gene assigned.
- 11 H2O[endoplasmic reticulum] + 11 ATP [endoplasmic reticulum] + KLMA_10032_GPI_G6_M9 [endoplasmic reticulum] => 11 H+[endoplasmic reticulum] + 11 phosphate [endoplasmic reticulum] + 11 ADP [endoplasmic reticulum] + KLMA_10032_GPI_G6_M9_misf [endoplasmic reticulum]. KLMA 10032 GPI G6 M9 ERAD misfold sec Kar2p complex, no gene assigned.
- 6 H2O[endoplasmic reticulum] + KLMA_10032_GPI_G6_M9_misf_G1 [endoplasmic reticulum] => 6 D-mannose [endoplasmic reticulum] + KLMA_10032_GPI_G6_M9_misf_G2 [endoplasmic reticulum]. KLMA_10032_GPI_G6_M9_ER demanosylation_s_ERAD3A_sec_Mns1p_complex, no gene assigned.
- 6 H2O[endoplasmic reticulum] + KLMA_10032_GPI_G6_M9_misf_G2 [endoplasmic reticulum] => 6 D-mannose [endoplasmic reticulum] + KLMA_10032_GPI_G6_M9_misf_G3 [endoplasmic reticulum]. KLMA_10032_GPI_G6_M9_ERNG_FL_NG_Htm1p_Pdi1P complex ER demanosylation, no gene assigned.
- H2O[endoplasmic reticulum] + KLMA_10032_GPI_G6_M9_misf_G3 [endoplasmic reticulum] => 6-O-2-O-alpha-D-mannosyl-(1-2)-{alpha-D-mannosyl-2-O-((2-aminoethyl)phosphoryl)-(1-2)-alpha-D-mannosyl-(1-6)-2-O-((2-aminoethyl)phosphoryl)-alpha-D-mannosyl-(1-4)-alpha-D-glucosaminyl}-O-inositol-P-ceramide C (C26) [endoplasmic reticulum] + KLMA_10032_GPI_G6_M9_misf_G4 [endoplasmic reticulum]. KLMA 10032 GPI G6 M9 GPImisfoldII, no gene assigned.
- 6-O-2-O-alpha-D-mannosyl-(1-2)-{alpha-D-mannosyl-2-O-((2-aminoethyl)phosphoryl)-(1-2)-alpha-D-mannosyl-(1-6)-2-O-((2-aminoethyl)phosphoryl)-alpha-D-mannosyl-(1-4)-alpha-D-glucosaminyl}-O-inositol-P-ceramide C (C26) [endoplasmic reticulum] + KLMA_10032 [endoplasmic reticulum] => H2O[endoplasmic reticulum] + KLMA_10032_GPI_G6 [endoplasmic reticulum]. KLMA_10032_GPI_GPI transfer using sugar and lipid dispatched from misfolded GPI protein_GPIR_complex, no gene assigned.
- 110 H2O[endoplasmic reticulum] + 110 ATP [endoplasmic reticulum] + KLMA_10032_GPI_G6_M9_misf2 [endoplasmic reticulum] => 110 H+[endoplasmic reticulum] + 110 phosphate [endoplasmic reticulum] + 110 ADP [endoplasmic reticulum] + KLMA_10032_GPI_G6_M9_misfolding_acc [endoplasmic reticulum]. KLMA 10032 GPI G6 M9 cycle accumulation sec acc kar2p complex, no gene assigned.
- 3 H2O[endoplasmic reticulum] + KLMA_10053_G3M9 [endoplasmic reticulum] => 3 D-glucose[endoplasmic reticulum] + KLMA_10053_G2M9 [endoplasmic reticulum]. KLMA_10053_ERNG_FLI_NG_Cwh41p_complex ER Glycan trimming I, no gene assigned.
- 3 H2O[endoplasmic reticulum] + KLMA_10053_G2M9 [endoplasmic reticulum] => 3 D-glucose[endoplasmic reticulum] + KLMA_10053_G1M9 [endoplasmic reticulum]. KLMA_10053_ERNG_FLII_NG_Rot2p_complex ER Glycan trimming II, no gene assigned.
- 3 H2O[endoplasmic reticulum] + KLMA_10053_G1M9 [endoplasmic reticulum] => 3 D-glucose[endoplasmic reticulum] + KLMA_10053_M9 [endoplasmic reticulum]. KLMA_10053_ERNG_FLIII_NG_Rot2p_complex ER Glycan trimming III, no gene assigned.
- 3 H2O[endoplasmic reticulum] + KLMA_10053_M9 [endoplasmic reticulum] => 3 D-mannose [endoplasmic reticulum] + KLMA_10053_M8 [endoplasmic reticulum]. KLMA_10053_ERNG_FLIV_NG_Mns1p_complex ER demanosylation I, no gene assigned.
- H2O[endoplasmic reticulum] + GTP [endoplasmic reticulum] + KLMA_10053_M8 [endoplasmic reticulum] => H+[endoplasmic reticulum] + GDP [endoplasmic reticulum] + phosphate [endoplasmic reticulum] + KLMA_10053_M8_COP_coated [endoplasmic reticulum]. KLMA_10053_M8_COPII_TransM_ERGL1B_sec_Sec12p_Sar1p_Sec23p_Sec24p_Bet1p_Bos1p_complex Pre budding complex forming for soluble proteins, no gene assigned.
- KLMA_10053_M8_COP_coated [endoplasmic reticulum] => KLMA 10053 M8 COP coated [cytoplasm]. KLMA_10053_M8_COPII_common_ERGLA_Sec12p_Sar1p_Sec23p_Sec24p_Erv29p COPII formation, no gene assigned.
- H2O [cytoplasm] + GTP [cytoplasm] + KLMA 10053 M8 COP coated [cytoplasm] => H+ [cytoplasm] + phosphate [cytoplasm] + GDP [cytoplasm] + KLMA 10053 M8[Golgi] [Golgi]. KLMA_10053_M8_COPII_common_ERGLA_Ypt1p_Uso1p_bug1p_Bet3p_Bet5p_Trs20p_Trs23p_Trs31p_Trs33p COPII fusion, no gene assigned.
- 12 H2O[endoplasmic reticulum] + 12 ATP [endoplasmic reticulum] + KLMA_10053_M9 [endoplasmic reticulum] => 12 H+[endoplasmic reticulum] + 12 phosphate [endoplasmic reticulum] + 12 ADP [endoplasmic reticulum] + KLMA_10053_M9_misf [endoplasmic reticulum]. KLMA 10053 M9 ERAD misfold sec Kar2p complex, no gene assigned.
- 3 H2O[endoplasmic reticulum] + KLMA_10053_M9_misf_G1 [endoplasmic reticulum] => 3 D-mannose [endoplasmic reticulum] + KLMA_10053_M9_misf_G2 [endoplasmic reticulum]. KLMA_10053_M9_ER demanosylation_s_ERAD3A_sec_Mns1p_complex, no gene assigned.
- 3 H2O[endoplasmic reticulum] + KLMA_10053_M9_misf_G2 [endoplasmic reticulum] => 3 D-mannose [endoplasmic reticulum] + KLMA_10053_M9_misf_G3 [endoplasmic reticulum]. KLMA_10053_M9_ERNG_FL_NG_Htm1p_Pdi1P complex ER demanosylation, no gene assigned.
- 120 H2O[endoplasmic reticulum] + 120 ATP [endoplasmic reticulum] + KLMA_10053_M9_misf2 [endoplasmic reticulum] => 120 H+[endoplasmic reticulum] + 120 phosphate [endoplasmic reticulum] + 120 ADP [endoplasmic reticulum] + KLMA_10053_M9_misfolding_acc [endoplasmic reticulum]. KLMA 10053 M9 cycle accumulation sec acc kar2p complex, no gene assigned.
- 15 H2O[endoplasmic reticulum] + 15 ATP [endoplasmic reticulum] + KLMA_10071 [endoplasmic reticulum] => 15 H+[endoplasmic reticulum] + 15 phosphate [endoplasmic reticulum] + 15 ADP [endoplasmic reticulum] + KLMA_10071_misf [endoplasmic reticulum]. KLMA 10071 ERAD misfold sec Kar2p complex, no gene assigned.
- 150 H2O[endoplasmic reticulum] + 150 ATP [endoplasmic reticulum] + KLMA_10071_misf2 [endoplasmic reticulum] => 150 H+[endoplasmic reticulum] + 150 phosphate [endoplasmic reticulum] + 150 ADP [endoplasmic reticulum] + KLMA_10071_misfolding_acc [endoplasmic reticulum]. KLMA 10071 cycle accumulation sec acc kar2p complex, no gene assigned.
- H2O[endoplasmic reticulum] + GTP [endoplasmic reticulum] + KLMA_10071 [endoplasmic reticulum] => H+[endoplasmic reticulum] + GDP [endoplasmic reticulum] + phosphate [endoplasmic reticulum] + KLMA_10071_COP_coated [endoplasmic reticulum]. KLMA_10071_COPII_TransM_ERGL1B_sec_Sec12p_Sar1p_Sec23p_Sec24p_Bet1p_Bos1p_complex Pre budding complex forming for soluble proteins, no gene assigned.
- KLMA_10071_COP_coated [endoplasmic reticulum] => KLMA 10071 COP coated [cytoplasm]. KLMA_10071_COPII_common_ERGLA_Sec12p_Sar1p_Sec23p_Sec24p_Erv29p COPII formation, no gene assigned.
- H2O [cytoplasm] + GTP [cytoplasm] + KLMA 10071 COP coated [cytoplasm] => H+ [cytoplasm] + phosphate [cytoplasm] + GDP [cytoplasm] + KLMA_10071[Golgi] [Golgi]. KLMA_10071_COPII_common_ERGLA_Ypt1p_Uso1p_bug1p_Bet3p_Bet5p_Trs20p_Trs23p_Trs31p_Trs33p COPII fusion, no gene assigned.
- 2 H2O[endoplasmic reticulum] + KLMA_10078_OG_M1_G3M9 [endoplasmic reticulum] => 2 D-glucose[endoplasmic reticulum] + KLMA_10078_OG_M1_G2M9 [endoplasmic reticulum]. KLMA_10078_OG_M1_ERNG_FLI_NG_Cwh41p_complex ER Glycan trimming I, no gene assigned.
- 2 H2O[endoplasmic reticulum] + KLMA_10078_OG_M1_G2M9 [endoplasmic reticulum] => 2 D-glucose[endoplasmic reticulum] + KLMA_10078_OG_M1_G1M9 [endoplasmic reticulum]. KLMA_10078_OG_M1_ERNG_FLII_NG_Rot2p_complex ER Glycan trimming II, no gene assigned.
- 2 H2O[endoplasmic reticulum] + KLMA_10078_OG_M1_G1M9 [endoplasmic reticulum] => 2 D-glucose[endoplasmic reticulum] + KLMA_10078_OG_M1_M9 [endoplasmic reticulum]. KLMA_10078_OG_M1_ERNG_FLIII_NG_Rot2p_complex ER Glycan trimming III, no gene assigned.
- 2 H2O[endoplasmic reticulum] + KLMA_10078_OG_M1_M9 [endoplasmic reticulum] => 2 D-mannose [endoplasmic reticulum] + KLMA_10078_OG_M1_M8 [endoplasmic reticulum]. KLMA_10078_OG_M1_ERNG_FLIV_NG_Mns1p_complex ER demanosylation I, no gene assigned.
- H2O[endoplasmic reticulum] + GTP [endoplasmic reticulum] + KLMA_10078_OG_M1_M8 [endoplasmic reticulum] => H+[endoplasmic reticulum] + GDP [endoplasmic reticulum] + phosphate [endoplasmic reticulum] + KLMA_10078_OG_M1_M8_COP_coated [endoplasmic reticulum]. KLMA_10078_OG_M1_M8_COPII_TransM_ERGL1B_sec_Sec12p_Sar1p_Sec23p_Sec24p_Bet1p_Bos1p_complex Pre budding complex forming for soluble proteins, no gene assigned.
- KLMA_10078_OG_M1_M8_COP_coated [endoplasmic reticulum] => KLMA 10078 OG M1 M8 COP coated [cytoplasm]. KLMA_10078_OG_M1_M8_COPII_common_ERGLA_Sec12p_Sar1p_Sec23p_Sec24p_Erv29p COPII formation, no gene assigned.
- H2O [cytoplasm] + GTP [cytoplasm] + KLMA 10078 OG M1 M8 COP coated [cytoplasm] => H+ [cytoplasm] + phosphate [cytoplasm] + GDP [cytoplasm] + KLMA 10078 OG M1 M8[Golgi] [Golgi]. KLMA_10078_OG_M1_M8_COPII_common_ERGLA_Ypt1p_Uso1p_bug1p_Bet3p_Bet5p_Trs20p_Trs23p_Trs31p_Trs33p COPII fusion, no gene assigned.